BiGGr 562_34018: Reactions with no subsystem (part 5 of 5)
Organism: Escherichia coli (genome 562.34018)
583 reactions and 267 genes.

479. Lysophospholipase L1 (2-acylglycerophosphotidate, n-C14:1) (periplasm) (__Ecoli_panGEMs__LPLIPAL1A141pp)
   1-tetradec-7-enoyl-sn-glycerol 3-phosphate + H2O -> sn-glycerol 3-phosphate(2-) + hydron + myristoleate  (periplasm)
   Genes: NCNIDKKO_02131

480. Phospholipase A1 (phosphatidate, n-C14:1) (periplasm) (__Ecoli_panGEMs__PLIPA1A141pp)
   H2O + 1,2-ditetradec-7-enoyl-sn-glycerol 3-phosphate -> 2-tetradec-7-enoyl-sn-glycerol 3-phosphate + myristoleate  (periplasm)
   Genes: NCNIDKKO_05802

481. Phospholipase A1 (phosphatidylglycerol, n-C14:1) (periplasm) (__Ecoli_panGEMs__PLIPA1G141pp)
   H2O + Phosphatidylglycerol (ditetradec-7-enoyl, n-C14:1) -> 2-Acyl-sn-glycero-3-phosphoglycerol (n-C14:1) + hydron + myristoleate  (periplasm)
   Genes: NCNIDKKO_05802

482. Phospholipase A2 (phosphatidylglycerol, n-C14:1) (periplasm) (__Ecoli_panGEMs__PLIPA2G141pp)
   H2O + Phosphatidylglycerol (ditetradec-7-enoyl, n-C14:1) -> 1-Acyl-sn-glycero-3-phosphoglycerol (n-C14:1) + hydron + myristoleate  (periplasm)
   Genes: NCNIDKKO_05802

483. Lysophospholipase L1 (2-acylglycerophosphoglycerol, n-C14:1) (periplasm) (__Ecoli_panGEMs__LPLIPAL1G141pp)
   1-Acyl-sn-glycero-3-phosphoglycerol (n-C14:1) + H2O -> sn-glycero-3-phosphoglycerol(1-) + hydron + myristoleate  (periplasm)
   Genes: NCNIDKKO_02131

484. Phosphatidylglycerol phosphate phosphatase (periplasm, n-C14:1) (__Ecoli_panGEMs__PGPP141pp)
   H2O + Phosphatidylglycerophosphate (ditetradec-7-enoyl, n-C14:1) -> Phosphatidylglycerol (ditetradec-7-enoyl, n-C14:1) + phosphate  (periplasm)
   Genes: NCNIDKKO_02022 or NCNIDKKO_03176

485. Phosphatidylglycerol phosphate phosphatase (periplasm, n-C16:0) (__Ecoli_panGEMs__PGPP160pp)
   H2O + Phosphatidylglycerophosphate (dihexadecanoyl, n-C16:0) -> Phosphatidylglycerol (dihexadecanoyl, n-C16:0) + phosphate  (periplasm)
   Genes: NCNIDKKO_02022 or NCNIDKKO_03176

486. Phosphatidylglycerol phosphate phosphatase (periplasm, n-C18:0) (__Ecoli_panGEMs__PGPP180pp)
   H2O + Phosphatidylglycerophosphate (dioctadecanoyl, n-C18:0) -> Phosphatidylglycerol (dioctadecanoyl, n-C18:0) + phosphate  (periplasm)
   Genes: NCNIDKKO_02022 or NCNIDKKO_03176

487. Lysophospholipase L2 (2-acylglycerophosphotidate, n-C14:1) (__Ecoli_panGEMs__LPLIPAL2A141)
   2-tetradec-7-enoyl-sn-glycerol 3-phosphate + H2O -> sn-glycerol 3-phosphate(2-) + 2 hydron + myristoleate  (cytosol)
   Genes: NCNIDKKO_05798

488. Phosphatidylglycerol synthase (n-C16:0) (__Ecoli_panGEMs__PGSA160)
   CDP-dipalmitoyl-sn-glycerol(2-) + sn-glycerol 3-phosphate(2-) -> cytidine 5'-monophosphate(2-) + hydron + Phosphatidylglycerophosphate (dihexadecanoyl, n-C16:0)  (cytosol)
   Genes: NCNIDKKO_03819

489. Phosphatidylglycerol phosphate phosphatase (n-C16:0) (__Ecoli_panGEMs__PGPP160)
   H2O + Phosphatidylglycerophosphate (dihexadecanoyl, n-C16:0) -> Phosphatidylglycerol (dihexadecanoyl, n-C16:0) + phosphate  (cytosol)
   Genes: NCNIDKKO_02022 or NCNIDKKO_03176

490. Murein crosslinking transpeptidase 1A:(A2pm->D-ala) (periplasm) (__Ecoli_panGEMs__MCTP1App)
   Two linked disacharide pentapeptide murein units (uncrosslinked, middle of chain) -> D-alanine + Two disacharide linked murein units, pentapeptide crosslinked tetrapeptide (A2pm->D-ala) (middle of chain)  (periplasm)
   Genes: (NCNIDKKO_02255 and NCNIDKKO_01631 and NCNIDKKO_00396) or (NCNIDKKO_02255 and NCNIDKKO_01631 and NCNIDKKO_01712)

491. Murein D,D-carboxypeptidase (murein5px4p) (periplasm) (__Ecoli_panGEMs__MDDCP1pp)
   H2O + Two disacharide linked murein units, pentapeptide crosslinked tetrapeptide (A2pm->D-ala) (middle of chain) -> D-alanine + Two disacharide linked murein units, tetrapeptide corsslinked tetrapeptide (A2pm->D-ala) (middle of chain)  (periplasm)
   Genes: NCNIDKKO_02252 or NCNIDKKO_00637 or NCNIDKKO_02487 or NCNIDKKO_04067 or NCNIDKKO_01976

492. Murein D,D-endopeptidase (murein4px4p) (periplasm) (__Ecoli_panGEMs__MDDEP1pp)
   H2O + Two disacharide linked murein units, tetrapeptide corsslinked tetrapeptide (A2pm->D-ala) (middle of chain) -> Two linked disacharide tetrapeptide murein units (uncrosslinked, middle of chain)  (periplasm)
   Genes: NCNIDKKO_00637 or NCNIDKKO_04473 or NCNIDKKO_04235 or NCNIDKKO_03516 or NCNIDKKO_03746 or NCNIDKKO_04285 or NCNIDKKO_01976

493. Murein lytic transglycosylase (murein4p4p) (periplasm) (__Ecoli_panGEMs__MLTGY1pp)
   Two linked disacharide tetrapeptide murein units (uncrosslinked, middle of chain) -> 2 N-Acetyl-D-glucosamine(anhydrous)N-Acetylmuramyl-tetrapeptide  (periplasm)
   Genes: NCNIDKKO_05225 or NCNIDKKO_01521 or NCNIDKKO_04991 or NCNIDKKO_04849 or NCNIDKKO_03070 or NCNIDKKO_04720 or NCNIDKKO_01782 or NCNIDKKO_02912

494. N-Acetyl-D-glucosamine(anhydrous)N-Acetylmuramyl-tetrapeptide amidase (periplasm) (__Ecoli_panGEMs__AGM4PApp)
   N-Acetyl-D-glucosamine(anhydrous)N-Acetylmuramyl-tetrapeptide + H2O -> L-alanine-D-glutamate-meso-2,6-diaminoheptanedioate-D-alanine + N-Acetyl-D-glucosamine(anhydrous)N-Acetylmuramic acid  (periplasm)
   Genes: NCNIDKKO_05042 or NCNIDKKO_01212 or NCNIDKKO_04581 or NCNIDKKO_02516

495. Tetrapeptide L,D-carboxypeptidase (periplasm) (__Ecoli_panGEMs__4PCPpp)
   L-alanine-D-glutamate-meso-2,6-diaminoheptanedioate-D-alanine + H2O -> L-alanine-D-glutamate-meso-2,6-diaminoheptanedioate + D-alanine  (periplasm)
   Genes: NCNIDKKO_04285

496. N-Acetyl-D-glucosamine(anhydrous)N-Acetylmuramyl-tetrapeptide L,D-carboxypeptidase (periplasmic) (__Ecoli_panGEMs__AGM4PCPpp)
   N-Acetyl-D-glucosamine(anhydrous)N-Acetylmuramyl-tetrapeptide + H2O -> D-alanine + N-Acetyl-D-glucosamine(anhydrous)N-Acetylmuramyl-tripeptide  (periplasm)
   Genes: NCNIDKKO_04285

497. N-Acetyl-D-glucosamine(anhydrous)N-Acetylmuramyl-tripeptide amidase (periplasm) (__Ecoli_panGEMs__AGM3PApp)
   N-Acetyl-D-glucosamine(anhydrous)N-Acetylmuramyl-tripeptide + H2O -> L-alanine-D-glutamate-meso-2,6-diaminoheptanedioate + N-Acetyl-D-glucosamine(anhydrous)N-Acetylmuramic acid  (periplasm)
   Genes: NCNIDKKO_01212 or NCNIDKKO_04581 or NCNIDKKO_05042 or NCNIDKKO_02516

498. Murein L,D-carboxypeptidase (murein4p4p) (periplasm) (__Ecoli_panGEMs__MLDCP1Bpp)
   H2O + Two linked disacharide tetrapeptide murein units (uncrosslinked, middle of chain) -> D-alanine + Two linked disacharide tetrapeptide and tripeptide murein units (uncrosslinked, middle of chain)  (periplasm)
   Genes: NCNIDKKO_02585 or NCNIDKKO_04004 or NCNIDKKO_02930 or NCNIDKKO_03545 or NCNIDKKO_02464

499. Murein L,D-carboxypeptidase (murein4p3p) (periplasm) (__Ecoli_panGEMs__MLDCP2Bpp)
   H2O + Two linked disacharide tetrapeptide and tripeptide murein units (uncrosslinked, middle of chain) -> D-alanine + Two linked disacharide tripeptide murein units (uncrosslinked, middle of chain)  (periplasm)
   Genes: NCNIDKKO_02930 or NCNIDKKO_02464 or NCNIDKKO_04004 or NCNIDKKO_03545 or NCNIDKKO_02585

500. Murein lytic transglycosylase (murein3p3p) (periplasm) (__Ecoli_panGEMs__MLTGY3pp)
   Two linked disacharide tripeptide murein units (uncrosslinked, middle of chain) -> 2 N-Acetyl-D-glucosamine(anhydrous)N-Acetylmuramyl-tripeptide  (periplasm)
   Genes: NCNIDKKO_01521 or NCNIDKKO_04991 or NCNIDKKO_04849 or NCNIDKKO_03070 or NCNIDKKO_05225 or NCNIDKKO_04720 or NCNIDKKO_01782 or NCNIDKKO_02912

501. Murein lytic transglycosylase (murein4p3p) (periplasm) (__Ecoli_panGEMs__MLTGY2pp)
   Two linked disacharide tetrapeptide and tripeptide murein units (uncrosslinked, middle of chain) -> N-Acetyl-D-glucosamine(anhydrous)N-Acetylmuramyl-tripeptide + N-Acetyl-D-glucosamine(anhydrous)N-Acetylmuramyl-tetrapeptide  (periplasm)
   Genes: NCNIDKKO_05225 or NCNIDKKO_01521 or NCNIDKKO_04991 or NCNIDKKO_04849 or NCNIDKKO_03070 or NCNIDKKO_04720 or NCNIDKKO_01782 or NCNIDKKO_02912

502. Murein L,D-carboxypeptidase (murein5px4p) (periplasm) (__Ecoli_panGEMs__MLDCP1App)
   H2O + Two disacharide linked murein units, pentapeptide crosslinked tetrapeptide (A2pm->D-ala) (middle of chain) -> D-alanyl-D-alanine zwitterion + Two disacharide linked murein units, tripeptide crosslinked tetrapeptide (A2pm->D-ala) (middle of chain)  (periplasm)
   Genes: NCNIDKKO_02585 or NCNIDKKO_04004 or NCNIDKKO_02930 or NCNIDKKO_03545 or NCNIDKKO_02464

503. Murein D,D-endopeptidase (murein3px4p) (periplasm) (__Ecoli_panGEMs__MDDEP2pp)
   H2O + Two disacharide linked murein units, tripeptide crosslinked tetrapeptide (A2pm->D-ala) (middle of chain) -> Two linked disacharide tetrapeptide and tripeptide murein units (uncrosslinked, middle of chain)  (periplasm)
   Genes: NCNIDKKO_00637 or NCNIDKKO_04473 or NCNIDKKO_04235 or NCNIDKKO_03516 or NCNIDKKO_03746 or NCNIDKKO_04285 or NCNIDKKO_01976

504. Murein D,D-endopeptidase (murein5px4p) (periplasm) (__Ecoli_panGEMs__MDDEP3pp)
   H2O + Two disacharide linked murein units, pentapeptide crosslinked tetrapeptide (A2pm->D-ala) (middle of chain) -> Two linked disacharide pentapeptide and tetrapeptide murein units (uncrosslinked, middle of chain)  (periplasm)
   Genes: NCNIDKKO_00637 or NCNIDKKO_04473 or NCNIDKKO_04235 or NCNIDKKO_04285 or NCNIDKKO_01976 or NCNIDKKO_03516 or NCNIDKKO_03746

505. Murein D,D-carboxypeptidase (murein5p4p) (periplasm) (__Ecoli_panGEMs__MDDCP4pp)
   H2O + Two linked disacharide pentapeptide and tetrapeptide murein units (uncrosslinked, middle of chain) -> D-alanine + Two linked disacharide tetrapeptide murein units (uncrosslinked, middle of chain)  (periplasm)
   Genes: NCNIDKKO_02252 or NCNIDKKO_00637 or NCNIDKKO_02487 or NCNIDKKO_04067 or NCNIDKKO_01976

506. Murein crosslinking transpeptidase 1A:(A2pm->D-ala) (periplasm) (__Ecoli_panGEMs__MCTP2App)
   Three linked disacharide pentapeptide murein units (uncrosslinked, middle of chain) -> 2 D-alanine + Three disacharide linked murein units (pentapeptide crosslinked tetrapeptide (A2pm->D-ala) tetrapeptide corsslinked tetrapeptide (A2pm->D-ala)) (middle of chain)  (periplasm)
   Genes: (NCNIDKKO_02255 and NCNIDKKO_01631 and NCNIDKKO_00396) or (NCNIDKKO_02255 and NCNIDKKO_01631 and NCNIDKKO_01712)

507. Murein D,D-carboxypeptidase (murein5px4px4p) (periplasm) (__Ecoli_panGEMs__MDDCP2pp)
   H2O + Three disacharide linked murein units (pentapeptide crosslinked tetrapeptide (A2pm->D-ala) tetrapeptide corsslinked tetrapeptide (A2pm->D-ala)) (middle of chain) -> D-alanine + Three disacharide linked murein units (tetrapeptide crosslinked tetrapeptide (A2pm->D-ala) & tetrapeptide corsslinked tetrapeptide (A2pm->D-ala)) (middle of chain)  (periplasm)
   Genes: NCNIDKKO_02252 or NCNIDKKO_00637 or NCNIDKKO_02487 or NCNIDKKO_04067 or NCNIDKKO_01976

508. Murein D,D-endopeptidase (murein4px4px4p) (periplasm) (__Ecoli_panGEMs__MDDEP4pp)
   H2O + Three disacharide linked murein units (tetrapeptide crosslinked tetrapeptide (A2pm->D-ala) & tetrapeptide corsslinked tetrapeptide (A2pm->D-ala)) (middle of chain) -> Three disacharide linked murein units (tetrapeptide crosslinked tetrapeptide (A2pm->D-ala), one uncrosslinked tetrapaptide) (middle of chain)  (periplasm)
   Genes: NCNIDKKO_00637 or NCNIDKKO_04473 or NCNIDKKO_04235 or NCNIDKKO_01976 or NCNIDKKO_04285 or NCNIDKKO_03516 or NCNIDKKO_03746

509. Murein lytic transglycosylase (murein4px4p4p) (periplasm) (__Ecoli_panGEMs__MLTGY4pp)
   Three disacharide linked murein units (tetrapeptide crosslinked tetrapeptide (A2pm->D-ala), one uncrosslinked tetrapaptide) (middle of chain) -> N-Acetyl-D-glucosamine(anhydrous)N-Acetylmuramyl-tetrapeptide + Two disacharide linked murein units, tetrapeptide corsslinked tetrapeptide (A2pm->D-ala) (middle of chain)  (periplasm)
   Genes: NCNIDKKO_01521 or NCNIDKKO_04991 or NCNIDKKO_04849 or NCNIDKKO_03070 or NCNIDKKO_05225 or NCNIDKKO_04720 or NCNIDKKO_01782 or NCNIDKKO_02912

510. Murein crosslinking transpeptidase 1B:(A2pm->A2pm) (periplasm) (__Ecoli_panGEMs__MCTP1Bpp)
   Two linked disacharide pentapeptide murein units (uncrosslinked, middle of chain) -> D-alanyl-D-alanine zwitterion + Two disacharide linked murein units, pentapeptide corsslinked tripeptide (A2pm->A2pm) (middle of chain)  (periplasm)
   Genes: NCNIDKKO_03545 or NCNIDKKO_02585

511. Murein L,D-carboxypeptidase (murein5px3p) (periplasm) (__Ecoli_panGEMs__MLDCP3App)
   H2O + Two disacharide linked murein units, pentapeptide corsslinked tripeptide (A2pm->A2pm) (middle of chain) -> D-alanyl-D-alanine zwitterion + Two disacharide linked murein units, tripeptide crosslinked tripeptide (A2pm->A2pm) (middle of chain)  (periplasm)
   Genes: NCNIDKKO_02585 or NCNIDKKO_04004 or NCNIDKKO_02930 or NCNIDKKO_03545 or NCNIDKKO_02464

512. Murein L,D-endopeptidase (murein3px3p) (periplasm) (__Ecoli_panGEMs__MLDEP1pp)
   H2O + Two disacharide linked murein units, tripeptide crosslinked tripeptide (A2pm->A2pm) (middle of chain) -> Two linked disacharide tripeptide murein units (uncrosslinked, middle of chain)  (periplasm)
   Genes: NCNIDKKO_04473

513. Murein L,D-endopeptidase (murein5px3p) (periplasm) (__Ecoli_panGEMs__MLDEP2pp)
   H2O + Two disacharide linked murein units, pentapeptide corsslinked tripeptide (A2pm->A2pm) (middle of chain) -> Two linked disacharide pentapeptide and tripeptide murein units (uncrosslinked, middle of chain)  (periplasm)
   Genes: NCNIDKKO_04473

514. Murein D,D-carboxypeptidase (murein5p3p) (periplasm) (__Ecoli_panGEMs__MDDCP5pp)
   H2O + Two linked disacharide pentapeptide and tripeptide murein units (uncrosslinked, middle of chain) -> D-alanine + Two linked disacharide tetrapeptide and tripeptide murein units (uncrosslinked, middle of chain)  (periplasm)
   Genes: NCNIDKKO_02252 or NCNIDKKO_00637 or NCNIDKKO_02487 or NCNIDKKO_04067 or NCNIDKKO_01976

515. DsbC:glutathione thiotransferase (__Ecoli_panGEMs__DSBCGT)
   Protein disulfide isomerase II (oxidized) + 2 glutathionate(1-) -> Protein disulfide isomerase II (reduced) + glutathione disulfide(2-)  (periplasm)
   Genes: NCNIDKKO_05146

516. DsbG:glutathione thiotransferase (__Ecoli_panGEMs__DSBGGT)
   Periplasmic disulfide isomerase/thiol-disulphide oxidase (oxidized) + 2 glutathionate(1-) -> Periplasmic disulfide isomerase/thiol-disulphide oxidase (reduced) + glutathione disulfide(2-)  (periplasm)
   Genes: NCNIDKKO_02226

517. Phospholipase A2 (phosphatidylethanolamine, n-C14:1) (periplasm) (__Ecoli_panGEMs__PLIPA2E141pp)
   H2O + Phosphatidylethanolamine (ditetradec-7-enoyl, n-C14:1) -> 1-Acyl-sn-glycero-3-phosphoethanolamine (n-C14:1) + hydron + myristoleate  (periplasm)
   Genes: NCNIDKKO_05802

518. Lysophospholipase L1 (2-acylglycerophosphoethanolamine, n-C14:1) (periplasm) (__Ecoli_panGEMs__LPLIPAL1E141pp)
   1-Acyl-sn-glycero-3-phosphoethanolamine (n-C14:1) + H2O -> glycerophosphatidylethanolamine + hydron + myristoleate  (periplasm)
   Genes: NCNIDKKO_02131

519. Phospholipase A2 (phosphatidylethanolamine, n-C18:1) (periplasm) (__Ecoli_panGEMs__PLIPA2E181pp)
   H2O + Phosphatidylethanolamine (dioctadec-11-enoyl, n-C18:1) -> 1-Acyl-sn-glycero-3-phosphoethanolamine (n-C18:1) + hydron + oleate  (periplasm)
   Genes: NCNIDKKO_05802

520. Lysophospholipase L1 (2-acylglycerophosphoethanolamine, n-C18:1) (periplasm) (__Ecoli_panGEMs__LPLIPAL1E181pp)
   1-Acyl-sn-glycero-3-phosphoethanolamine (n-C18:1) + H2O -> glycerophosphatidylethanolamine + hydron + oleate  (periplasm)
   Genes: NCNIDKKO_02131

521. Phospholipase A2 (phosphatidylethanolamine, n-C14:0) (periplasm) (__Ecoli_panGEMs__PLIPA2E140pp)
   H2O + Phosphatidylethanolamine (ditetradecanoyl, n-C14:0) -> 1-myristoyl-sn-glycero-3-phosphoethanolamine zwitterion + hydron + tetradecanoate  (periplasm)
   Genes: NCNIDKKO_05802

522. Murein D,D-carboxypeptidase (murein5p5p) (periplasm) (__Ecoli_panGEMs__MDDCP3pp)
   H2O + Two linked disacharide pentapeptide murein units (uncrosslinked, middle of chain) -> D-alanine + Two linked disacharide pentapeptide and tetrapeptide murein units (uncrosslinked, middle of chain)  (periplasm)
   Genes: NCNIDKKO_02252 or NCNIDKKO_00637 or NCNIDKKO_02487 or NCNIDKKO_04067 or NCNIDKKO_01976

523. N-Acetyl-D-glucosamine(anhydrous)N-Acetylmuramyl-tetrapeptide beta -1,4-N-acetylglucosaminidase (__Ecoli_panGEMs__AGM4PH)
   N-Acetyl-D-glucosamine(anhydrous)N-Acetylmuramyl-tetrapeptide + H2O -> N-acetyl-D-glucosamine + 1,6-anhydrous-N-Acetylmuramyl-tetrapeptide  (cytosol)
   Genes: NCNIDKKO_02922

524. Anhydrous-N-Acetylmuramyl-tetrapeptide L,D-carboxypeptidase (__Ecoli_panGEMs__AM4PCP)
   1,6-anhydrous-N-Acetylmuramyl-tetrapeptide + H2O -> D-alanine + 1,6-anhydrous-N-Acetylmuramyl-tripeptide  (cytosol)
   Genes: NCNIDKKO_03069

525. Anhydrous-N-Acetylmuramyl-tetrapeptide amidase (__Ecoli_panGEMs__AM4PA)
   1,6-anhydrous-N-Acetylmuramyl-tetrapeptide + H2O -> L-alanine-D-glutamate-meso-2,6-diaminoheptanedioate-D-alanine + 1,6-anhydro-N-acetyl-beta-muramate  (cytosol)
   Genes: NCNIDKKO_01659

526. Murein L,D-carboxypeptidase (murein5p5p) (periplasm) (__Ecoli_panGEMs__MLDCP2App)
   H2O + Two linked disacharide pentapeptide murein units (uncrosslinked, middle of chain) -> D-alanyl-D-alanine zwitterion + Two linked disacharide pentapeptide and tripeptide murein units (uncrosslinked, middle of chain)  (periplasm)
   Genes: NCNIDKKO_02930 or NCNIDKKO_03545 or NCNIDKKO_02464 or NCNIDKKO_02585 or NCNIDKKO_04004

527. Phosphatidylglycerol phosphate phosphatase (periplasm, n-C14:0) (__Ecoli_panGEMs__PGPP120pp)
   H2O + Phosphatidylglycerophosphate (didodecanoyl, n-C12:0) -> Phosphatidylglycerol (didodecanoyl, n-C12:0) + phosphate  (periplasm)
   Genes: NCNIDKKO_02022 or NCNIDKKO_03176

528. Phosphatidylglycerol phosphate phosphatase (periplasm, n-C18:1) (__Ecoli_panGEMs__PGPP181pp)
   H2O + Phosphatidylglycerophosphate (dioctadec-11-enoyl, n-C18:1) -> Phosphatidylglycerol (dioctadec-11-enoyl, n-C18:1) + phosphate  (periplasm)
   Genes: NCNIDKKO_02022 or NCNIDKKO_03176

529. Lysophospholipase L2 (2-acylglycerophosphoglycerol, n-C14:0) (__Ecoli_panGEMs__LPLIPAL2G140)
   2-Acyl-sn-glycero-3-phosphoglycerol (n-C14:0) + H2O -> sn-glycero-3-phosphoglycerol(1-) + hydron + tetradecanoate  (cytosol)
   Genes: NCNIDKKO_05798

530. Lysophospholipase L2 (2-acylglycerophosphoglycerol, n-C16:0) (__Ecoli_panGEMs__LPLIPAL2G160)
   2-Acyl-sn-glycero-3-phosphoglycerol (n-C16:0) + H2O -> sn-glycero-3-phosphoglycerol(1-) + hydron + hexadecanoate  (cytosol)
   Genes: NCNIDKKO_05798

531. Lysophospholipase L2 (2-acylglycerophosphoglycerol, n-C12:0) (__Ecoli_panGEMs__LPLIPAL2G120)
   2-Acyl-sn-glycero-3-phosphoglycerol (n-C12:0) + H2O -> dodecanoate + sn-glycero-3-phosphoglycerol(1-) + hydron  (cytosol)
   Genes: NCNIDKKO_05798

532. Phosphoethanolamine transferase (c-C16:1) (__Ecoli_panGEMs__PETNT161pp)
   (Kdo)2-lipid A(6-) (E. coli) + Phosphatidylethanolamine (dihexadec-9enoyl, n-C16:1) -> 1,2-di-palmitoleoyl-2-sn-glycerol + Phosphoethanolamine KDO(2)-lipid (A)  (periplasm)
   Genes: NCNIDKKO_00183

533. Phosphatidylserine syntase (n-C16:0) (__Ecoli_panGEMs__PSSA160)
   CDP-dipalmitoyl-sn-glycerol(2-) + L-serine -> cytidine 5'-monophosphate(2-) + hydron + Phosphatidylserine (dihexadecanoyl, n-C16:0)  (cytosol)
   Genes: NCNIDKKO_04751

534. Phosphatidylglycerol phosphate phosphatase (periplasm, n-C16:1) (__Ecoli_panGEMs__PGPP161pp)
   H2O + Phosphatidylglycerophosphate (dihexadec-9-enoyl, n-C16:1) -> Phosphatidylglycerol (dihexadec-9-enoyl, n-C16:1) + phosphate  (periplasm)
   Genes: NCNIDKKO_02022 or NCNIDKKO_03176

535. Phospholipase A1 (phosphatidylethanolamine, n-C14:1) (periplasm) (__Ecoli_panGEMs__PLIPA1E141pp)
   H2O + Phosphatidylethanolamine (ditetradec-7-enoyl, n-C14:1) -> 2-Acyl-sn-glycero-3-phosphoethanolamine (n-C14:1) + hydron + myristoleate  (periplasm)
   Genes: NCNIDKKO_05802

536. Lysophospholipase L2 (2-acylglycerophosphoethanolamine, n-C12:0) (__Ecoli_panGEMs__LPLIPAL2E120)
   2-Acyl-sn-glycero-3-phosphoethanolamine (n-C12:0) + H2O -> dodecanoate + glycerophosphatidylethanolamine + hydron  (cytosol)
   Genes: NCNIDKKO_05798

537. Phospholipase A2 (phosphatidylethanolamine, n-C12:0) (periplasm) (__Ecoli_panGEMs__PLIPA2E120pp)
   H2O + Phosphatidylethanolamine (didodecanoyl, n-C12:0) -> PE(12:0/0:0) + dodecanoate + hydron  (periplasm)
   Genes: NCNIDKKO_05802

538. Lysophospholipase L2 (2-acylglycerophosphotidate, n-C12:0) (__Ecoli_panGEMs__LPLIPAL2A120)
   2-dodecanoyl-sn-glycerol 3-phosphate + H2O -> dodecanoate + sn-glycerol 3-phosphate(2-) + 2 hydron  (cytosol)
   Genes: NCNIDKKO_05798

539. Phospholipase A2 (phosphatidylethanolamine, n-C16:1) (periplasm) (__Ecoli_panGEMs__PLIPA2E161pp)
   H2O + Phosphatidylethanolamine (dihexadec-9enoyl, n-C16:1) -> 1-Acyl-sn-glycero-3-phosphoethanolamine (n-C16:1) + hydron + palmitoleate  (periplasm)
   Genes: NCNIDKKO_05802

540. Lysophospholipase L1 (2-acylglycerophosphoethanolamine, n-C16:1) (periplasm) (__Ecoli_panGEMs__LPLIPAL1E161pp)
   1-Acyl-sn-glycero-3-phosphoethanolamine (n-C16:1) + H2O -> glycerophosphatidylethanolamine + hydron + palmitoleate  (periplasm)
   Genes: NCNIDKKO_02131

541. Lysophospholipase L2 (2-acylglycerophosphotidate, n-C14:0) (__Ecoli_panGEMs__LPLIPAL2A140)
   2-tetradecanoyl-sn-glycerol 3-phosphate + H2O -> sn-glycerol 3-phosphate(2-) + 2 hydron + tetradecanoate  (cytosol)
   Genes: NCNIDKKO_05798

542. Lysophospholipase L2 (2-acylglycerophosphotidate, n-C16:0) (__Ecoli_panGEMs__LPLIPAL2A160)
   2-hexadecanoyl-sn-glycerol 3-phosphate + H2O -> sn-glycerol 3-phosphate(2-) + 2 hydron + hexadecanoate  (cytosol)
   Genes: NCNIDKKO_05798

543. Lysophospholipase L2 (2-acylglycerophosphotidate, n-C16:1) (__Ecoli_panGEMs__LPLIPAL2A161)
   2-hexadec-9-enoyl-sn-glycerol 3-phosphate + H2O -> sn-glycerol 3-phosphate(2-) + 2 hydron + palmitoleate  (cytosol)
   Genes: NCNIDKKO_05798

544. Lysophospholipase L2 (2-acylglycerophosphotidate, n-C18:0) (__Ecoli_panGEMs__LPLIPAL2A180)
   2-octadecanoyl-sn-glycerol 3-phosphate + H2O -> sn-glycerol 3-phosphate(2-) + 2 hydron + octadecanoate  (cytosol)
   Genes: NCNIDKKO_05798

545. Lysophospholipase L2 (2-acylglycerophosphotidate, n-C18:1) (__Ecoli_panGEMs__LPLIPAL2A181)
   2-octadec-11-enoyl-sn-glycerol 3-phosphate + H2O -> sn-glycerol 3-phosphate(2-) + 2 hydron + oleate  (cytosol)
   Genes: NCNIDKKO_05798

546. Cyclic pyranopterin monophosphate synthase (__Ecoli_panGEMs__CPMPS)
   GTP(4-) + H2O -> Cyclic pyranopterin monophosphate + diphosphate(3-)  (cytosol)
   Genes: NCNIDKKO_02417 and NCNIDKKO_02415

547. Lipoate-ATP adenylate transferase (__Ecoli_panGEMs__LIPATPT)
   ATP(4-) + (R)-lipoic acid -> Lipoyl-AMP + diphosphate(3-)  (cytosol)
   Genes: NCNIDKKO_01513

548. Lipoyl-adenylate protein ligase (__Ecoli_panGEMs__LIPAMPL)
   Lipoyl-AMP -> adenosine 5'-monophosphate(2-) + Lipoate (protein bound)  (cytosol)
   Genes: NCNIDKKO_01513

549. 1-O-Methyl-Beta-D-glucuronidase (__Ecoli_panGEMs__METGLCUR)
   H2O + 1-O-methyl-Beta-D-glucuronate -> D-glucopyranuronate + methanol  (cytosol)
   Genes: NCNIDKKO_03472

550. Enterochelin Esterase (Fe containing) (__Ecoli_panGEMs__FEENTERES)
   Fe-enterobactin + H2O -> 2-3-dihydroxybenzoylserine trimer-Fe-III  (cytosol)
   Genes: NCNIDKKO_02199

551. Fe(III)-(2,3-dihydroxybenzoylserine)3 reductase via NADPH (__Ecoli_panGEMs__FE3DHBZS3R)
   2 2-3-dihydroxybenzoylserine trimer-Fe-III + NADPH(4-) -> 2 2-3-dihydroxybenzoylserine trimer + 2 iron(2+) + 3 hydron + NADP(3-)  (cytosol)
   Genes: NCNIDKKO_00751

552. tellurite methyltransferase (TEO2M)
   (S)-S-adenosyl-L-methionine + tellurite -> S-adenosyl-L-homocysteine zwitterion + methanetelluronate(1-)  (cytosol)
   Genes: NCNIDKKO_03299

553. ?-D-xyloside xylohydrolase (__Ecoli_panGEMs__XYHDL)
   H2O + Isoprimeverose -> D-glucopyranose + D-xylopyranose  (cytosol)
   Genes: NCNIDKKO_00047

554. Phosphoethanolamine transferase (c-C16:1) (__Ecoli_panGEMs__PETNT181pp)
   (Kdo)2-lipid A(6-) (E. coli) + Phosphatidylethanolamine (dioctadec-11-enoyl, n-C18:1) -> 1,2-di-[(11Z)-octadecenoyl]glycerol + Phosphoethanolamine KDO(2)-lipid (A)  (periplasm)
   Genes: NCNIDKKO_00183

555. Acid phosphatase (FMN) (__Ecoli_panGEMs__ACP1p)
   FMN + H2O -> phosphate + riboflavin  (periplasm)
   Genes: NCNIDKKO_01983

556. cyclic bis(3'->5')diguanylate 3'-guanylylhydrolase (__Ecoli_panGEMs__R08991)
   Ecoli_panGEMs__C16463 + H2O -> pGpG(3-)  (cytosol)
   Genes: NCNIDKKO_03695 and NCNIDKKO_02480 and NCNIDKKO_04286 and NCNIDKKO_04287 and NCNIDKKO_04538 and NCNIDKKO_04539 and NCNIDKKO_00204 and NCNIDKKO_05468 and NCNIDKKO_02081 and NCNIDKKO_03186 and NCNIDKKO_03036 and NCNIDKKO_03356 and NCNIDKKO_04645 and NCNIDKKO_04647

557. S-adenosyl-L-methionine:tRNA 5-(aminomethyl)-2-thiouridylate N-methyltransferase (__Ecoli_panGEMs__R00601)
   Ecoli_panGEMs__C11478 + (S)-S-adenosyl-L-methionine -> Ecoli_panGEMs__C04728 + S-adenosyl-L-homocysteine zwitterion  (cytosol)
   Genes: NCNIDKKO_04466 and NCNIDKKO_04467 and NCNIDKKO_04468

558. 6-carboxy-5,6,7,8-tetrahydropterin ammonia-lyase (__Ecoli_panGEMs__R10002)
   Ecoli_panGEMs__cph4 -> 7-carboxylato-7-deazaguanine + Ecoli_panGEMs__nh4  (cytosol)
   Genes: NCNIDKKO_04940

559. acyl-CoA:L-glutamine N-acyltransferase (__Ecoli_panGEMs__R00577)
   Ecoli_panGEMs__acoa + L-glutamine -> Ecoli_panGEMs__C02716 + coenzyme A(4-)  (cytosol)
   Genes: NCNIDKKO_05080

560. N4-acetylcytidine amidohydrolase (__Ecoli_panGEMs__R12635)
   Ecoli_panGEMs__C22293 + H2O -> acetate + cytidine  (cytosol)
   Genes: NCNIDKKO_05153

561. peptidylproline cis-trans-isomerase (__Ecoli_panGEMs__R04273)
   Ecoli_panGEMs__C03798 -> Ecoli_panGEMs__C03633  (cytosol)
   Genes: NCNIDKKO_00448 and NCNIDKKO_00429 and NCNIDKKO_05853 and NCNIDKKO_01266 and NCNIDKKO_01560 and NCNIDKKO_02160

562. [Wnt]-O-(9Z)-hexadec-9-enoyl-L-serine acylhydrolase (__Ecoli_panGEMs__R11202)
   Ecoli_panGEMs__C21171 + H2O -> Ecoli_panGEMs__C08362 + Ecoli_panGEMs__C21172  (cytosol)
   Genes: NCNIDKKO_01237 and NCNIDKKO_02310

563. dolichyl beta-D-glucosyl-phosphate:alpha-D-Glc-(1->3)-alpha-D-Glc-(1->3)-alpha-D-Man-(1->2)-alpha-D-Man-(1->2)-alpha-D-Man-(1->3)-[alpha-D-Man-(1->2)-alpha-D-Man-(1->3)-[alpha-D-Man-(1->2)-alpha-D-Man-(1->6)]-alpha-D-Man-(1->6)]-beta-D-Man-(1->4)-beta-D-GlcNAc-(1->4)-alpha-D-GlcNAc-diphosphodolichol alpha-1,2-glucosyltransferase (configuration-retaining) (__Ecoli_panGEMs__R06264)
   Ecoli_panGEMs__G10599 + Ecoli_panGEMs__G10618 -> Ecoli_panGEMs__G00008 + Ecoli_panGEMs__G10622  (cytosol)
   Genes: NCNIDKKO_01964 and NCNIDKKO_04014

564. CDP-diacylglycerol:phosphatidylglycerol diacylglycerolphosphotransferase (CMP-forming) (__Ecoli_panGEMs__R02030)
   Ecoli_panGEMs__cdpdag_cho + Ecoli_panGEMs__pglyc_cho -> Ecoli_panGEMs__clpn_cho + cytidine 5'-monophosphate(2-)  (cytosol)
   Genes: NCNIDKKO_02850 and NCNIDKKO_02851

565. glutathione gamma-glutamyl cyclotransferase (5-oxo-L-proline producing) (__Ecoli_panGEMs__GGCLUT2)
   glutathionate(1-) -> Ecoli_panGEMs__5oxpro + L-cysteinylglycine zwitterion  (cytosol)
   Genes: NCNIDKKO_03106

566. 2-O-(alpha-D-mannosyl)-3-phosphoglycerate phosphohydrolase (__Ecoli_panGEMs__R05790)
   Ecoli_panGEMs__C11516 + H2O -> Ecoli_panGEMs__manglyc + phosphate  (cytosol)
   Genes: NCNIDKKO_03863

567. ATP:[pyruvate dehydrogenase (acetyl-transferring)] phosphotransferase (__Ecoli_panGEMs__R03449)
   Ecoli_panGEMs__C01256 + ATP(4-) -> Ecoli_panGEMs__C01293 + ADP(3-)  (cytosol)
   Genes: NCNIDKKO_03743

568. Ferrichrome Fe(III)-loading reaction (spontaneous) (__Ecoli_panGEMs__FECRMexs)
   iron(3+) + Ferrichrome minus Fe(III) -> Ferrichrome  (extracellular space)
   Genes: none (spontaneous)

569. Aerobactin Fe-loading reaction (spontaneous) (__Ecoli_panGEMs__ARBTNexs)
   aerobactinate(3-) + iron(3+) -> Aerobactin  (extracellular space)
   Genes: none (spontaneous)

570. Ferroxamine Fe3-loading reaction (spontaneous) (__Ecoli_panGEMs__FEOXAMexs)
   iron(3+) + Ferroxamine minus Fe(3) -> Generic ferrioxamine-Fe-III  (extracellular space)
   Genes: none (spontaneous)

571. Enterobactin Fe(III) binding (spontaneous) (__Ecoli_panGEMs__FEENTERexs)
   enterobactin + iron(3+) -> Fe-enterobactin  (extracellular space)
   Genes: none (spontaneous)

572. Fe(III) hydroxamate Fe-loading reaction (spontaneaous) (__Ecoli_panGEMs__FE3HOXexs)
   iron(3+) + Fe(III)hydoxamate, unloaded -> Fe(III)hydroxamate  (extracellular space)
   Genes: none (spontaneous)

573. Coprogen Fe-loading reaction (spontaneaous) (__Ecoli_panGEMs__CPGNexs)
   Coprogen unloaded (no Fe(III)) + iron(3+) -> Coprogen  (extracellular space)
   Genes: none (spontaneous)

574. Dicitrate Fe(III) binding (spontaneous) (__Ecoli_panGEMs__FE3DCITexs)
   2 citrate(3-) + iron(3+) -> Fe(III)dicitrate  (extracellular space)
   Genes: none (spontaneous)

575. O16 antigen polymerase (periplasm) (__Ecoli_panGEMs__O16AP1pp)
   2 O16 antigen undecaprenyl diphosphate -> hydron + (O16 antigen)x2 undecaprenyl diphosphate + ditrans,polycis-undecaprenyl diphosphate(3-)  (periplasm)
   Genes: GAP

576. O16 antigen polymerase (periplasm) (__Ecoli_panGEMs__O16AP2pp)
   (O16 antigen)x2 undecaprenyl diphosphate + O16 antigen undecaprenyl diphosphate -> hydron + (O16 antigen)x3 undecaprenyl diphosphate + ditrans,polycis-undecaprenyl diphosphate(3-)  (periplasm)
   Genes: GAP

577. O16 antigen polymerase (periplasm) (__Ecoli_panGEMs__O16AP3pp)
   (O16 antigen)x3 undecaprenyl diphosphate + O16 antigen undecaprenyl diphosphate -> hydron + (O16 antigen)x4 undecaprenyl diphosphate + ditrans,polycis-undecaprenyl diphosphate(3-)  (periplasm)
   Genes: GAP

578. O16 anitgen (x4) ligase (periplasm) (__Ecoli_panGEMs__O16A4Lpp)
   Core oligosaccharide lipid A + (O16 antigen)x4 undecaprenyl diphosphate -> hydron + (O16 antigen)x4 core oligosaccharide lipid A + ditrans,polycis-undecaprenyl diphosphate(3-)  (periplasm)
   Genes: GAP

579. Phospho-AI-2 isomerase (__Ecoli_panGEMs__PAI2I)
   (2S)-2-hydroxy-3,4-diketopentyl phosphate(2-) -> 3-hydroxy-5-phosphonooxypentane-2,4-dione  (cytosol)
   Genes: GAP

580. 2-hydroxycyclohepta-1,4,6-triene-1-carboxyl-CoA thioesterase (__Ecoli_panGEMs__2HPTCOAT)
   2-hydroxycyclohepta-1,4,6-triene-1-carboxyl-CoA + H2O -> 2-hydroxycyclohepta-1,4,6-triene-1-carboxylate + coenzyme A(4-)  (cytosol)
   Genes: GAP

581. aconitase (half-reaction A, Citrate hydro-lyase) (ACONTa_1)
   citrate(3-) <-> cis-aconitate(3-) + H2O  (cytosol)
   Genes: NCNIDKKO_01673 or NCNIDKKO_03174
   Rhea 10228

582. Fe-enterobactin reduction via nadph (__Ecoli_panGEMs__FEENTERR4)
   2 Fe-enterobactin + NADPH(4-) -> 2 enterobactin + 2 iron(2+) + hydron + NADP(3-)  (cytosol)
   Genes: NCNIDKKO_00751

583. Ferric-dicitrate reductase via nadph (__Ecoli_panGEMs__FE3DCITR5)
   2 Fe(III)dicitrate + NADPH(4-) -> 4 citrate(3-) + 2 iron(2+) + hydron + NADP(3-)  (cytosol)
   Genes: NCNIDKKO_00751